bin7.mdl (vicru93/Community-scale-metabolic-modelling-in-AD): Amino sugar and nucleotide sugar metabolism
Organism: an organism or community that the file does not name
7 reactions and 4 genes.
The model file names no subsystems; reactions are grouped by the subsystem or pathway that their identifiers have in BiGG, VMH, KEGG or MetaCyc, so a group may be only a fragment of its pathway.

1. UDP-N-acetylmuramate:NADP+ oxidoreductase (rxn02285_c0), EC 1.3.1.98, 1.1.1.158
   NADP + UDP-MurNAc ⇌ NADPH + H+ + UDP-N-acetylglucosamine enolpyruvate  (cytosol)
   Genes: (bin7_SPAdes_re-assembly_contigs.fa_assembly.RAST.CDS.254_mRNA and bin7_SPAdes_re-assembly_contigs.fa_assembly.RAST.CDS.254) or bin7_SPAdes_re-assembly_contigs.fa_assembly.RAST.CDS.254

2. Phosphoenolpyruvate:UDP-N-acetyl-D-glucosamine 1-carboxyvinyl-transferase (rxn00461_c0), EC 2.5.1.7
   UDP-N-acetylglucosamine + Phosphoenolpyruvate → Phosphate + UDP-N-acetylglucosamine enolpyruvate  (cytosol)
   Genes: bin7_SPAdes_re-assembly_contigs.fa_assembly.RAST.CDS.283_mRNA and bin7_SPAdes_re-assembly_contigs.fa_assembly.RAST.CDS.283

3. UDP-N-acetyl-D-glucosamine 2-epimerase (rxn00292_c0), EC 3.2.1.183, 5.1.3.14
   H2O + UDP-N-acetylglucosamine → N-Acetyl-D-mannosamine + UDP  (cytosol)

4. ATP:N-acyl-D-mannosamine 6-phosphotransferase (rxn01951_c0), EC 2.7.1.60
   ATP + N-Acetyl-D-mannosamine → N-Acetylmannosamine 6-phosphate + ADP + H+  (cytosol)

5. N-Acetyl-D-glucosamine 6-phosphate 2-epimerase (rxn01506_c0), EC 5.1.3.9
   N-Acetylmannosamine 6-phosphate → N-Acetyl-D-glucosamine 6-phosphate  (cytosol)

6. N-Acetyl-D-glucosamine 1-phosphate 1,6-phosphomutase (rxn01505_c0), EC 5.4.2.3
   N-Acetyl-D-glucosamine 6-phosphate → N-Acetyl-D-glucosamine1-phosphate  (cytosol)

7. N-Acetyl-D-glucosamine-6-phosphate amidohydrolase (rxn01484_c0), EC 3.5.1.25
   Acetate + D-Glucosamine phosphate → H2O + N-Acetyl-D-glucosamine 6-phosphate  (cytosol)